# Cysteine and methionine metabolism - Lactococcus sp. KTH0-1S
KEGG pathway lakt00270
Organism: Lactococcus sp. KTH0-1S (Prokaryotes > Bacteria > Bacilli > Lactococcus)
Derived from the reference map by orthology, which does not show that the pathway is active here.
Only part of this genome's gene assignments is listed here.
Class: Metabolism > Amino acid metabolism

## Cysteine biosynthesis, serine => cysteine (module M00021, complete in this genome)
(1) L-Serine <=> O-Acetyl-L-serine. L-Serine + Acetyl-CoA <=> O-Acetyl-L-serine + CoA (R00586, EC 2.3.1.30). Catalysed by serine O-acetyltransferase: epsC (ACRYLU_09185).
(2) O-Acetyl-L-serine + Hydrogen sulfide => L-Cysteine. O-Acetyl-L-serine + Hydrogen sulfide <=> L-Cysteine + Acetate (R00897, EC 2.5.1.47). Catalysed by cysteine synthase: cysK (ACRYLU_02370), cysK (ACRYLU_04030).

## Further reactions
* L-Methionine => S-Adenosyl-L-methionine. Orthophosphate + Diphosphate + S-Adenosyl-L-methionine <=> ATP + L-Methionine + H2O (R00177, EC 2.5.1.6). Catalysed by S-adenosylmethionine synthetase: metK (ACRYLU_09725).
* L-Homoserine => O-Phospho-L-homoserine. ATP + L-Homoserine <=> ADP + O-Phospho-L-homoserine (R01771, EC 2.7.1.39). Catalysed by homoserine kinase: thrB (ACRYLU_05630).
* L-Homocysteine => L-Methionine. 5-Methyltetrahydropteroyltri-L-glutamate + L-Homocysteine <=> Tetrahydropteroyltri-L-glutamate + L-Methionine (R04405, EC 2.1.1.14). Catalysed by 5-methyltetrahydropteroyltriglutamate--homocysteine methyltransferase: metE (ACRYLU_06110).
* O-Phospho-L-serine <=> 3-Phosphonooxypyruvate. O-Phospho-L-serine + 2-Oxoglutarate <=> 3-Phosphonooxypyruvate + L-Glutamate (R04173, EC 2.6.1.52). Catalysed by phosphoserine aminotransferase: serC (ACRYLU_02985).
* O-Phospho-L-serine => L-Cysteine. O-Phospho-L-serine + Hydrogen sulfide <=> L-Cysteine + Orthophosphate (R07274, EC 2.5.1.47). Catalysed by cysteine synthase: cysK.

## Modules complete in this genome
* Cysteine biosynthesis, serine => cysteine (M00021)
